A KEGG organism pathway
Organism: Pseudoxanthomonas suwonensis 11-1 (Prokaryotes > Bacteria > other Gammaproteobacteria > Pseudoxanthomonas) (part 2 of 2)
The steps and any description are KEGG's general ones. This genome's genes are matched to them by orthology.

Reaction sequence 12:
Step 10: Pimeloyl-[acyl-carrier protein] methyl ester => Pimeloyl-[acyl-carrier protein]. Pimeloyl-[acyl-carrier protein] methyl ester + H2O <=> Pimeloyl-[acyl-carrier protein] + Methanol (R09725, EC 3.1.1.85). Catalysed by pimeloyl-[acyl-carrier protein] methyl ester esterase: Psesu_2980.

Reaction sequence 13 (genes listed for only part of it):
Step 1: Chorismate <=> 4-Hydroxybenzoate. 4-Hydroxybenzoate + Pyruvate <=> Chorismate (R01302, EC 4.1.3.40). Catalysed by chorismate lyase / 3-hydroxybenzoate synthase: Psesu_2797.
Step 2: 4-Hydroxybenzoate + all-trans-Polyprenyl diphosphate => 4-Hydroxy-3-polyprenylbenzoate. all-trans-Polyprenyl diphosphate + 4-Hydroxybenzoate <=> 4-Hydroxy-3-polyprenylbenzoate + Diphosphate (R05000, EC 2.5.1.39). Catalysed by 4-hydroxybenzoate polyprenyltransferase: Psesu_2989.
Step 3: 4-Hydroxy-3-polyprenylbenzoate => 2-Polyprenylphenol. Reaction R04985. No gene is listed for this step.
Step 4: 2-Polyprenylphenol => 2-Polyprenyl-6-hydroxyphenol. Reaction R08768. No gene is listed for this step.
Step 5: 2-Polyprenyl-6-hydroxyphenol => 2-Polyprenyl-6-methoxyphenol. 2-Polyprenyl-6-hydroxyphenol + S-Adenosyl-L-methionine <=> 2-Polyprenyl-6-methoxyphenol + S-Adenosyl-L-homocysteine (R08769, EC 2.1.1.222). Catalysed by 2-polyprenyl-6-hydroxyphenyl methylase / 3-demethylubiquinone-9 3-methyltransferase: Psesu_1210.
Step 6: 2-Polyprenyl-6-methoxyphenol => 2-Methoxy-6-all-trans-polyprenyl-1,4-benzoquinol. 2-Polyprenyl-6-methoxyphenol + Oxygen <=> 2-Methoxy-6-all-trans-polyprenyl-1,4-benzoquinol + H2O (R12658, EC 1.14.13.-). Catalysed by 2-octaprenyl-6-methoxyphenol hydroxylase: Psesu_0600.
Step 7: 2-Methoxy-6-all-trans-polyprenyl-1,4-benzoquinol => 5-Methoxy-2-methyl-3-(all-trans-polyprenyl)benzene-1,4-diol. S-Adenosyl-L-methionine + 2-Methoxy-6-all-trans-polyprenyl-1,4-benzoquinol <=> S-Adenosyl-L-homocysteine + 5-Methoxy-2-methyl-3-(all-trans-polyprenyl)benzene-1,4-diol (R09737, EC 2.1.1.201). Catalysed by demethylmenaquinone methyltransferase / 2-methoxy-6-polyprenyl-1,4-benzoquinol methylase: Psesu_0268.
Step 8: 5-Methoxy-2-methyl-3-(all-trans-polyprenyl)benzene-1,4-diol => 3-Demethylubiquinol. 5-Methoxy-2-methyl-3-(all-trans-polyprenyl)benzene-1,4-diol + Reduced acceptor + Oxygen <=> 3-Demethylubiquinol + Acceptor + H2O (R12067, EC 1.14.99.60). Catalysed by 3-demethoxyubiquinol 3-hydroxylase: Psesu_0601; 3-demethoxyubiquinol 3-hydroxylase: Psesu_0330.
Step 9: 3-Demethylubiquinol => Ubiquinol. S-Adenosyl-L-methionine + 3-Demethylubiquinol <=> S-Adenosyl-L-homocysteine + Ubiquinol (R12657, EC 2.1.1.64). Catalysed by 2-polyprenyl-6-hydroxyphenyl methylase / 3-demethylubiquinone-9 3-methyltransferase: Psesu_1210.

Reaction sequence 14 (genes listed for only part of it):
Step 1: L-Tryptophan => L-Formylkynurenine. L-Tryptophan + Oxygen <=> L-Formylkynurenine (R00678, EC 1.13.11.11). Catalysed by tryptophan 2,3-dioxygenase: Psesu_2520.
Step 2: L-Formylkynurenine => L-Kynurenine. Reaction R01959. No gene is listed for this step.
Step 3: L-Kynurenine => 3-Hydroxy-L-kynurenine. L-Kynurenine + Oxygen + NADPH + H+ <=> 3-Hydroxy-L-kynurenine + NADP+ + H2O (R01960, EC 1.14.13.9). Catalysed by kynurenine 3-monooxygenase: Psesu_1687.
Step 4: 3-Hydroxy-L-kynurenine => 3-Hydroxyanthranilate. 3-Hydroxy-L-kynurenine + H2O <=> 3-Hydroxyanthranilate + L-Alanine (R02668, EC 3.7.1.3). Catalysed by kynureninase: Psesu_1686.
Step 5: 3-Hydroxyanthranilate => 2-Amino-3-carboxymuconate semialdehyde. 3-Hydroxyanthranilate + Oxygen <=> 2-Amino-3-carboxymuconate semialdehyde (R02665, EC 1.13.11.6). Catalysed by 3-hydroxyanthranilate 3,4-dioxygenase: Psesu_1685.
Step 6: 2-Amino-3-carboxymuconate semialdehyde => Quinolinate. Quinolinate + H2O <=> 2-Amino-3-carboxymuconate semialdehyde (R04293). Non-enzymatic.
Step 7: Quinolinate => Nicotinate D-ribonucleotide. Nicotinate D-ribonucleotide + Diphosphate + CO2 <=> Quinolinate + 5-Phospho-alpha-D-ribose 1-diphosphate (R03348, EC 2.4.2.19). Catalysed by nicotinate-nucleotide pyrophosphorylase (carboxylating): Psesu_0837.
Step 8: Nicotinate D-ribonucleotide => Deamino-NAD+. ATP + Nicotinate D-ribonucleotide <=> Diphosphate + Deamino-NAD+ (R03005, EC 2.7.7.18). Catalysed by nicotinate-nucleotide adenylyltransferase: Psesu_2234.
Step 9: Deamino-NAD+ => NAD+. ATP + Deamino-NAD+ + L-Glutamine + H2O <=> AMP + Diphosphate + NAD+ + L-Glutamate (R00257, EC 6.3.5.1). Catalysed by NAD+ synthase (glutamine-hydrolysing): Psesu_0557.

Reaction sequence 15:
Step 1: L-Glutamine => Carbamoyl phosphate. 2 ATP + L-Glutamine + HCO3- + H2O <=> 2 ADP + Orthophosphate + L-Glutamate + Carbamoyl phosphate (R00575, EC 6.3.5.5). Catalysed by carbamoyl-phosphate synthase large subunit: Psesu_1765; carbamoyl-phosphate synthase small subunit: Psesu_1766.
Step 2: Carbamoyl phosphate => N-Carbamoyl-L-aspartate. Carbamoyl phosphate + L-Aspartate <=> Orthophosphate + N-Carbamoyl-L-aspartate (R01397, EC 2.1.3.2). Catalysed by aspartate carbamoyltransferase catalytic subunit: Psesu_2056.
Step 3: N-Carbamoyl-L-aspartate => (S)-Dihydroorotate. (S)-Dihydroorotate + H2O <=> N-Carbamoyl-L-aspartate (R01993, EC 3.5.2.3). Catalysed by dihydroorotase: Psesu_1217.
Step 4: (S)-Dihydroorotate => Orotate. (S)-Dihydroorotate + Quinone <=> Orotate + Hydroquinone (R01868, EC 1.3.5.2). Catalysed by dihydroorotate dehydrogenase: Psesu_1239.
Step 5: Orotate + 5-Phospho-alpha-D-ribose 1-diphosphate => Orotidine 5'-phosphate. Orotidine 5'-phosphate + Diphosphate <=> Orotate + 5-Phospho-alpha-D-ribose 1-diphosphate (R01870, EC 2.4.2.10). Catalysed by orotate phosphoribosyltransferase: Psesu_0159.
Step 6: Orotidine 5'-phosphate => UMP. Orotidine 5'-phosphate <=> UMP + CO2 (R00965, EC 4.1.1.23). Catalysed by orotidine-5'-phosphate decarboxylase: Psesu_2934.

Reaction sequence 16 (genes listed for only part of it):
Step 1: Sulfur-carrier protein => Adenylyl-[sulfur-carrier protein]. Reaction R07459. No gene is listed for this step.
Step 2: Adenylyl-[sulfur-carrier protein] => Thiocarboxy-[sulfur-carrier protein]. Reaction R07461. No gene is listed for this step.
Step 3: New starting compound: L-Tyrosine => Iminoglycine. Reaction R10246. No gene is listed for this step.
Step 4: 1-Deoxy-D-xylulose 5-phosphate + Iminoglycine + Thiocarboxy-[sulfur-carrier protein] => 2-[(2R,5Z)-2-Carboxy-4-methylthiazol-5(2H)-ylidene]ethyl phosphate. 1-Deoxy-D-xylulose 5-phosphate + Iminoglycine + Thiocarboxy-[sulfur-carrier protein] <=> 2-[(2R,5Z)-2-Carboxy-4-methylthiazol-5(2H)-ylidene]ethyl phosphate + Sulfur-carrier protein + 2 H2O (R10247, EC 2.8.1.10). Catalysed by thiazole synthase: Psesu_0484.
Step 5: 2-[(2R,5Z)-2-Carboxy-4-methylthiazol-5(2H)-ylidene]ethyl phosphate => 2-(2-Carboxy-4-methylthiazol-5-yl)ethyl phosphate. Reaction R09977. No gene is listed for this step.
Step 6: New starting compound: Aminoimidazole ribotide => 4-Amino-2-methyl-5-(phosphooxymethyl)pyrimidine. Aminoimidazole ribotide + S-Adenosyl-L-methionine <=> 4-Amino-2-methyl-5-(phosphooxymethyl)pyrimidine + 5'-Deoxyadenosine + L-Methionine + Formate + CO (R03472, EC 4.1.99.17). Catalysed by phosphomethylpyrimidine synthase: Psesu_0451.
Step 7: 4-Amino-2-methyl-5-(phosphooxymethyl)pyrimidine => 4-Amino-5-hydroxymethyl-2-methylpyrimidine diphosphate. ATP + 4-Amino-2-methyl-5-(phosphooxymethyl)pyrimidine <=> ADP + 4-Amino-5-hydroxymethyl-2-methylpyrimidine diphosphate (R04509, EC 2.7.4.7). Catalysed by hydroxymethylpyrimidine/phosphomethylpyrimidine kinase: Psesu_1026.
Step 8: 4-Amino-5-hydroxymethyl-2-methylpyrimidine diphosphate + 2-(2-Carboxy-4-methylthiazol-5-yl)ethyl phosphate => Thiamin monophosphate. 4-Amino-5-hydroxymethyl-2-methylpyrimidine diphosphate + 2-(2-Carboxy-4-methylthiazol-5-yl)ethyl phosphate <=> Thiamin monophosphate + Diphosphate + CO2 (R10712, EC 2.5.1.3). Catalysed by thiamine-phosphate pyrophosphorylase: Psesu_2649.
Step 9: Thiamin monophosphate => Thiamin diphosphate. ATP + Thiamin monophosphate <=> ADP + Thiamin diphosphate (R00617, EC 2.7.4.16). Catalysed by thiamine-monophosphate kinase: Psesu_0625.

Reaction sequence 17 (genes listed for only part of it):
Step 1: D-Erythrose 4-phosphate <=> 4-Phospho-D-erythronate. Reaction R01825. No gene is listed for this step.
Step 2: 4-Phospho-D-erythronate <=> 2-Oxo-3-hydroxy-4-phosphobutanoate. Reaction R04210. No gene is listed for this step.
Step 3: 2-Oxo-3-hydroxy-4-phosphobutanoate <=> O-Phospho-4-hydroxy-L-threonine. O-Phospho-4-hydroxy-L-threonine + 2-Oxoglutarate <=> 2-Oxo-3-hydroxy-4-phosphobutanoate + L-Glutamate (R05085, EC 2.6.1.52). Catalysed by phosphoserine aminotransferase: Psesu_1720.
Step 4: O-Phospho-4-hydroxy-L-threonine => 2-Amino-3-oxo-4-phosphonooxybutyrate. O-Phospho-4-hydroxy-L-threonine + NAD+ <=> 2-Amino-3-oxo-4-phosphonooxybutyrate + NADH + H+ (R05681, EC 1.1.1.262). Catalysed by 4-hydroxythreonine-4-phosphate dehydrogenase: Psesu_0594.
Step 5: 2-Amino-3-oxo-4-phosphonooxybutyrate => 3-Amino-2-oxopropyl phosphate. 2-Amino-3-oxo-4-phosphonooxybutyrate <=> 3-Amino-2-oxopropyl phosphate + CO2 (R07406, EC 1.1.1.262). Catalysed by 4-hydroxythreonine-4-phosphate dehydrogenase: Psesu_0594.
Step 6: 3-Amino-2-oxopropyl phosphate => Pyridoxine phosphate. 3-Amino-2-oxopropyl phosphate + 1-Deoxy-D-xylulose 5-phosphate <=> Pyridoxine phosphate + Orthophosphate + 2 H2O (R05838, EC 2.6.99.2). Catalysed by pyridoxine 5-phosphate synthase: Psesu_0012.
Step 7: Pyridoxine phosphate => Pyridoxal phosphate. Pyridoxine phosphate + Oxygen <=> Hydrogen peroxide + Pyridoxal phosphate (R00278, EC 1.4.3.5). Catalysed by pyridoxamine 5'-phosphate oxidase: Psesu_0776.

Reaction sequence 18 (genes listed for only part of it):
Step 1: L-Valine <=> 3-Methyl-2-oxobutanoic acid. Reaction R01214. No gene is listed for this step.
Step 2: 3-Methyl-2-oxobutanoic acid => 2-Dehydropantoate. 5,10-Methylenetetrahydrofolate + 3-Methyl-2-oxobutanoic acid + H2O <=> Tetrahydrofolate + 2-Dehydropantoate (R01226, EC 2.1.2.11). Catalysed by 3-methyl-2-oxobutanoate hydroxymethyltransferase: Psesu_1051.
Step 3: 2-Dehydropantoate => (R)-Pantoate. (R)-Pantoate + NADP+ <=> 2-Dehydropantoate + NADPH + H+ (R02472, EC 1.1.1.169). Catalysed by 2-dehydropantoate 2-reductase: Psesu_3097.
Step 4: New starting compound: L-Aspartate => beta-Alanine. L-Aspartate <=> beta-Alanine + CO2 (R00489, EC 4.1.1.11). Catalysed by aspartate 1-decarboxylase: Psesu_1053.
Step 5: (R)-Pantoate + beta-Alanine => Pantothenate. ATP + (R)-Pantoate + beta-Alanine <=> AMP + Diphosphate + Pantothenate (R02473, EC 6.3.2.1). Catalysed by pantoate--beta-alanine ligase: Psesu_1052.

Reaction sequence 19 (genes listed for only part of it):
Step 1: Tetrahydrofolate => 5,10-Methylenetetrahydrofolate. 5,10-Methylenetetrahydrofolate + Glycine + H2O <=> Tetrahydrofolate + L-Serine (R00945, EC 2.1.2.1). Catalysed by glycine hydroxymethyltransferase: Psesu_0616.
Step 2: 5,10-Methylenetetrahydrofolate <=> 5,10-Methenyltetrahydrofolate. 5,10-Methylenetetrahydrofolate + NADP+ <=> 5,10-Methenyltetrahydrofolate + NADPH (R01220, EC 1.5.1.5). Catalysed by methylenetetrahydrofolate dehydrogenase (NADP+) / methenyltetrahydrofolate cyclohydrolase: Psesu_1406.
Step 3: 5,10-Methenyltetrahydrofolate <=> 10-Formyltetrahydrofolate. 5,10-Methenyltetrahydrofolate + H2O <=> 10-Formyltetrahydrofolate + H+ (R01655, EC 3.5.4.9). Catalysed by methylenetetrahydrofolate dehydrogenase (NADP+) / methenyltetrahydrofolate cyclohydrolase: Psesu_1406.
Step 4: 10-Formyltetrahydrofolate => Tetrahydrofolate. Reaction R00943. No gene is listed for this step.

Further reactions:
* 1,4-Dihydroxy-2-naphthoyl-CoA => 1,4-Dihydroxy-2-naphthoate. 1,4-Dihydroxy-2-naphthoyl-CoA + H2O <=> 1,4-Dihydroxy-2-naphthoate + CoA (R07262, EC 3.1.2.28). Catalysed by 1,4-dihydroxy-2-naphthoyl-CoA hydrolase: Psesu_0082.
* Demethylmenaquinol => Menaquinol. Demethylmenaquinol + S-Adenosyl-L-methionine <=> Menaquinol + S-Adenosyl-L-homocysteine (R09736, EC 2.1.1.163). Catalysed by demethylmenaquinone methyltransferase / 2-methoxy-6-polyprenyl-1,4-benzoquinol methylase: Psesu_0268.
* Cob(II)yrinate a,c diamide => Adenosyl cobyrinate a,c diamide. 2 ATP + 2 Cob(II)yrinate a,c diamide + [Reduced NADPH---hemoprotein reductase] <=> 2 Triphosphate + 2 Adenosyl cobyrinate a,c diamide + [Oxidized NADPH---hemoprotein reductase] (R12184, EC 2.5.1.17). Catalysed by cob(I)alamin adenosyltransferase: Psesu_0598.
* Coproporphyrin III => Fe-coproporphyrin III. Fe-coproporphyrin III + 2 H+ <=> Coproporphyrin III + Fe2+ (R11329, EC 4.99.1.9). Catalysed by protoporphyrin/coproporphyrin ferrochelatase: Psesu_2955.
* D-Glucose 1-phosphate => UDP-glucose. UTP + D-Glucose 1-phosphate <=> Diphosphate + UDP-glucose (R00289, EC 2.7.7.9). Catalysed by UTP--glucose-1-phosphate uridylyltransferase: Psesu_1390.
* UDP-glucose => UDP-glucuronate. UDP-glucose + H2O + 2 NAD+ <=> UDP-glucuronate + 2 NADH + 2 H+ (R00286, EC 1.1.1.22). Catalysed by UDPglucose 6-dehydrogenase: Psesu_2997.
* L-Gulonate => L-Gulono-1,4-lactone. L-Gulono-1,4-lactone + H2O <=> L-Gulonate (R02933, EC 3.1.1.17). Catalysed by gluconolactonase: Psesu_2945.
* Thiamin monophosphate => Thiamine. Thiamin monophosphate + H2O <=> Thiamine + Orthophosphate (R02135, EC 3.1.3.1). Catalysed by alkaline phosphatase: Psesu_0781.
* 8-Amino-7-(carboxyamino)nonanoate => Dethiobiotin. 8-Amino-7-(carboxyamino)nonanoate + ATP <=> Dethiobiotin + ADP + Orthophosphate (R12934, EC 6.3.3.3). Catalysed by dethiobiotin synthetase: Psesu_2473.
* Phylloquinone => Phylloquinol. Phylloquinone + NADH + H+ <=> Phylloquinol + NAD+ (R03816, EC 1.6.5.2). Catalysed by NAD(P)H dehydrogenase (quinone): Psesu_2363.
* Heme => Heme O. Heme + H2O + trans,trans-Farnesyl diphosphate <=> Heme O + Diphosphate (R07411, EC 2.5.1.141). Catalysed by heme o synthase: Psesu_0183.
* Heme O => Heme A. Heme O + H2O + 2 Acceptor <=> Heme A + 2 Reduced acceptor (R07412, EC 1.17.99.9). Catalysed by heme a synthase: Psesu_0182.
* GTP => 7,8-Dihydroneopterin 3'-triphosphate. GTP + H2O <=> 7,8-Dihydroneopterin 3'-triphosphate + Formate (R00424, EC 3.5.4.16). Catalysed by GTP cyclohydrolase IA: Psesu_3027; GTP cyclohydrolase IB: Psesu_1213.
* 7,8-Dihydroneopterin 3'-triphosphate => 6-Pyruvoyltetrahydropterin. 7,8-Dihydroneopterin 3'-triphosphate <=> 6-Pyruvoyltetrahydropterin + Triphosphate (R04286, EC 4.2.3.12). Catalysed by 6-pyruvoyltetrahydropterin/6-carboxytetrahydropterin synthase: Psesu_2471.
* 4-Methyl-5-(2-phosphooxyethyl)thiazole + 4-Amino-5-hydroxymethyl-2-methylpyrimidine diphosphate => Thiamin monophosphate. 4-Amino-5-hydroxymethyl-2-methylpyrimidine diphosphate + 4-Methyl-5-(2-phosphooxyethyl)thiazole <=> Diphosphate + Thiamin monophosphate (R03223, EC 2.5.1.3). Catalysed by thiamine-phosphate pyrophosphorylase: Psesu_2649.
* Menaquinone => Menaquinol. Menaquinone + H+ + NADH <=> Menaquinol + NAD+ (R02964, EC 1.6.5.2). Catalysed by NAD(P)H dehydrogenase (quinone): Psesu_2363.
* NAD+ => NADP+. ATP + NAD+ <=> ADP + NADP+ (R00104, EC 2.7.1.23). Catalysed by NAD+ kinase: Psesu_1457.
* Dihydrofolate <=> Folate. Dihydrofolate + NAD+ <=> Folate + NADH + H+ (R02235, EC 1.5.1.3). Catalysed by dihydrofolate reductase: Psesu_0549.
* Folate => Tetrahydrofolate. Tetrahydrofolate + 2 NAD+ <=> Folate + 2 NADH + 2 H+ (R00937, EC 1.5.1.3). Catalysed by dihydrofolate reductase: Psesu_0549.
* Tetrahydrofolate <=> THF-L-glutamate. ATP + Tetrahydrofolate + L-Glutamate <=> ADP + Orthophosphate + THF-L-glutamate (R00942, EC 6.3.2.17). Catalysed by dihydrofolate synthase / folylpolyglutamate synthase: Psesu_2261.
* Folate => Tetrahydrofolate. Tetrahydrofolate + 2 NADP+ <=> Folate + 2 NADPH + 2 H+ (R00940, EC 1.5.1.3). Catalysed by dihydrofolate reductase: Psesu_0549.
* Dihydrofolate <=> Folate. Dihydrofolate + NADP+ <=> Folate + NADPH + H+ (R02236, EC 1.5.1.3). Catalysed by dihydrofolate reductase: Psesu_0549.
* UDP-glucuronate <=> UDP-D-galacturonate (R01385, EC 5.1.3.6). Catalysed by UDP-glucuronate 4-epimerase: Psesu_2853, Psesu_2998.
* 4-Amino-5-hydroxymethyl-2-methylpyrimidine => 4-Amino-2-methyl-5-(phosphooxymethyl)pyrimidine. ATP + 4-Amino-5-hydroxymethyl-2-methylpyrimidine <=> ADP + 4-Amino-2-methyl-5-(phosphooxymethyl)pyrimidine (R03471, EC 2.7.1.49). Catalysed by hydroxymethylpyrimidine/phosphomethylpyrimidine kinase: Psesu_1026.
* Enzyme N6-(dihydrolipoyl)lysine <=> Enzyme N6-(lipoyl)lysine. Enzyme N6-(dihydrolipoyl)lysine + NAD+ <=> Enzyme N6-(lipoyl)lysine + NADH + H+ (R07618, EC 1.8.1.4). Catalysed by dihydrolipoyl dehydrogenase: Psesu_0311, Psesu_1786.
* Pyridoxal <=> Pyridoxal phosphate. ATP + Pyridoxal <=> ADP + Pyridoxal phosphate (R00174, EC 2.7.1.35). Catalysed by pyridoxine kinase: Psesu_1653.
* L-Methionine => S-Adenosyl-L-methionine. Orthophosphate + Diphosphate + S-Adenosyl-L-methionine <=> ATP + L-Methionine + H2O (R00177, EC 2.5.1.6). Catalysed by S-adenosylmethionine synthetase: Psesu_0503.
* Nicotinamide => Nicotinate. Nicotinamide + H2O <=> Nicotinate + Ammonia (R01268, EC 3.5.1.19). Catalysed by nicotinamidase/pyrazinamidase: Psesu_0060.
* Nicotinate => Nicotinate D-ribonucleotide. Nicotinate D-ribonucleotide + Diphosphate + ADP + Orthophosphate <=> Nicotinate + 5-Phospho-alpha-D-ribose 1-diphosphate + ATP + H2O + H+ (R01724, EC 6.3.4.21). Catalysed by nicotinate phosphoribosyltransferase: Psesu_2418.
* Cob(I)alamin => Cobamide coenzyme. ATP + Cob(I)alamin <=> Triphosphate + Cobamide coenzyme (R01492, EC 2.5.1.17). Catalysed by cob(I)alamin adenosyltransferase: Psesu_0598.
* Biopterin => Tetrahydrobiopterin. Tetrahydrobiopterin + 2 NADP+ <=> Biopterin + 2 NADPH + 2 H+ (R01812, EC 1.5.1.33). Catalysed by pteridine reductase: Psesu_0202.
* Pyridoxine <=> Pyridoxine phosphate. ATP + Pyridoxine <=> ADP + Pyridoxine phosphate (R01909, EC 2.7.1.35). Catalysed by pyridoxine kinase: Psesu_1653.
* 3-(4-Hydroxyphenyl)pyruvate => Homogentisate. 3-(4-Hydroxyphenyl)pyruvate + Oxygen <=> Homogentisate + CO2 (R02521, EC 1.13.11.27). Catalysed by 4-hydroxyphenylpyruvate dioxygenase: Psesu_2516.
* Biopterin => 7,8-Dihydrobiopterin. 7,8-Dihydrobiopterin + NADP+ <=> Biopterin + NADPH + H+ (R12644, EC 1.5.1.33). Catalysed by pteridine reductase: Psesu_0202.
* 7,8-Dihydrobiopterin => Tetrahydrobiopterin. Tetrahydrobiopterin + NADP+ <=> 7,8-Dihydrobiopterin + NADPH + H+ (R11765, EC 1.5.1.3, 1.5.1.33). Catalysed by dihydrofolate reductase: Psesu_0549; pteridine reductase: Psesu_0202.
* THF-polyglutamate <=> THF-polyglutamate. ATP + THF-polyglutamate(n) + L-Glutamate <=> ADP + Orthophosphate + THF-polyglutamate(n+1) (R04241, EC 6.3.2.17). Catalysed by dihydrofolate synthase / folylpolyglutamate synthase: Psesu_2261.

The pathway described above: Biosynthesis of cofactors - Pseudoxanthomonas suwonensis 11-1
KEGG pathway psu01240

Modules complete in this genome:
* Riboflavin biosynthesis, plants and bacteria, GTP => riboflavin/FMN/FAD (M00125)
* Tetrahydrofolate biosynthesis, GTP => THF (M00126)
* Adenine ribonucleotide biosynthesis, IMP => ADP,ATP (M00049)
* Pyrimidine ribonucleotide biosynthesis, UMP => UDP/UTP,CDP/CTP (M00052)
* Glutathione biosynthesis, glutamate => glutathione (M00118)
* Coenzyme A biosynthesis, pantothenate => CoA (M00120)
* Heme biosynthesis, plants and bacteria, glutamate => heme (M00121)
* Biotin biosynthesis, pimeloyl-ACP/CoA => biotin (M00123)
* Siroheme biosynthesis, glutamyl-tRNA => siroheme (M00846)
* Lipoic acid biosynthesis, plants and bacteria, octanoyl-ACP => dihydrolipoyl-E2/H (M00881)
* Molybdenum cofactor biosynthesis, GTP => molybdenum cofactor (M00880)
